De Novo Triacylglycerol Biosynthesis TG(a-21:0/i-12:0/i-21:0) (SMP0110597, PW111640)

Organism: Bos taurus
Category: Metabolic
Propagated by homology from PW039317

Summary:
A triglyceride (TG, triacylglycerol, TAG, or triacylglyceride) is an ester derived from glycerol and three fatty acids. Triglycerides are the main constituents of body fat in humans and other animals, as well as vegetable fat. They are also present in the blood to enable the bidirectional transference of adipose fat and blood glucose from the liver, and are a major component of human skin oils (Wikipedia). De novo biosynthesis of triglycerides is also known as the phosphatidic acid pathway, and it is mainly associated with the liver and adipose tissue. All membrane-localized enzymes are coloured dark green in the image. First, dihydroxyacetone phosphate (or glycerone phosphate) from glycolysis is used by the cytosolic enzyme glycerol-3-phosphate dehydrogenase [NAD(+)] to synthesize sn-glycerol 3-phosphate. Second, the mitochondrial outer membrane enzyme glycerol-3-phosphate acyltransferase esterifies an acyl-group to the sn-1 position of sn-glycerol 3-phosphate to form 1-acyl-sn-glycerol 3-phosphate (lysophosphatidic acid or LPA). The next three steps are localized to the endoplasmic reticulum membrane. The enzyme 1-acyl-sn-glycerol-3-phosphate acyltransferase converts LPA into phosphatidic acid (1,2-diacyl-sn-glycerol 3-phosphate) by esterifying an acyl-group to the sn-2 position of the glycerol backbone. Next, magnesium-dependent phosphatidate phosphatase catalyzes the conversion of phosphatidic acid into diacylglycerol. Last, the enzyme diacylglycerol O-acyltransferase synthesizes triacylglycerol from diacylglycerol and a fatty acyl-CoA.

Reactions and transport:
1. NADH + Dihydroxyacetone phosphate + Hydrogen Ion => NAD + Glycerol 3-phosphate; catalyst: Glycerol-3-phosphate dehydrogenase [NAD(+)], cytoplasmic (GPD1)
2. Anteisoheneicosanoyl-CoA + Glycerol 3-phosphate => Coenzyme A + LPA(a-21:0/0:0); catalyst: Dihydroxyacetone phosphate acyltransferase (GNPAT)
3. Transport: LPA(a-21:0/0:0) [Mitochondrial Outer Membrane] => LPA(a-21:0/0:0) [Endoplasmic Reticulum Membrane]
4. Isododecanoyl-CoA + LPA(a-21:0/0:0) => Coenzyme A + PA(a-21:0/i-12:0); catalyst: 1-acyl-sn-glycerol-3-phosphate acyltransferase alpha (AGPAT1)
5. Water + PA(a-21:0/i-12:0) => DG(a-21:0/i-12:0/0:0) + Phosphate; catalyst: Lipin 1 (LPIN1)
6. DG(a-21:0/i-12:0/0:0) + Isoheneicosanoyl-CoA => Coenzyme A + TG(a-21:0/i-12:0/i-21:0); catalyst: Diacylglycerol O-acyltransferase 1 (DGAT1)

Linked pathways:
Glycolysis via Dihydroxyacetone phosphate

Proteins:
Glycerol-3-phosphate dehydrogenase [NAD(+)], cytoplasmic (GPD1, Q5EA88); Dihydroxyacetone phosphate acyltransferase (GNPAT, A4IF87); Lipin 1 (LPIN1, E1BPE8); Diacylglycerol O-acyltransferase 1 (DGAT1, Q8MK44); 1-acyl-sn-glycerol-3-phosphate acyltransferase alpha (AGPAT1, Q95JH2)

Metabolites:
Anteisoheneicosanoyl-CoA; Coenzyme A; DG(a-21:0/i-12:0/0:0); Dihydroxyacetone phosphate; Glycerol 3-phosphate; Hydrogen Ion; Isododecanoyl-CoA; Isoheneicosanoyl-CoA; LPA(a-21:0/0:0); NAD; NADH; PA(a-21:0/i-12:0); Phosphate; TG(a-21:0/i-12:0/i-21:0); Water

References:
PMID 8944226